Gut microbiome atlas model msp_0261: Glycolysis / Gluconeogenesis
Organism: [Bacteroides] sp. CAG:770 (metagenomic species pangenome msp_0261)
16 reactions.
The model file names no subsystems; reactions are grouped by the subsystem or pathway that their identifiers have in BiGG, VMH, KEGG or MetaCyc, so a group may be only a fragment of its pathway.

- ATP + Oxaloacetate + H+ -> ADP + CO2 + Phosphoenolpyruvate in the cytosol. ATP:oxaloacetate carboxy-lyase (transphosphorylating) (EC 4.1.1.49), no gene assigned.
- ADP + Phosphoenolpyruvate -> ATP + Pyruvate in the cytosol. ATP:pyruvate O2-phosphotransferase (EC 2.7.1.40), no gene assigned.
- Pyruvate + TPP + H+ -> CO2 + 2-Hydroxyethyl-ThPP in the cytosol. pyruvate:thiamin diphosphate acetaldehydetransferase (EC 1.2.4.1, 2.2.1.6, 4.1.1.1), no gene assigned.
- CoA + Pyruvate + 2 Oxidizedferredoxin -> CO2 + Acetyl-CoA + 2 H+ + 2 Reducedferredoxin in the cytosol. pyruvate:ferredoxin 2-oxidoreductase (CoA-acetylating) (EC 1.2.7.1), no gene assigned.
- 2-Phospho-D-glycerate <-> H2O + Phosphoenolpyruvate in the cytosol. 2-Phospho-D-glycerate hydro-lyase (EC 4.2.1.11), no gene assigned.
- H2O + NAD + Acetaldehyde -> NADH + Acetate + 2 H+ in the cytosol. Acetaldehyde:NAD+ oxidoreductase (EC 1.2.1.3, 1.2.1.5), no gene assigned.
- ATP + CoA + Acetate + H+ -> PPi + AMP + Acetyl-CoA in the cytosol. Acetate:CoA ligase (AMP-forming) (EC 6.2.1.1), no gene assigned.
- Glucose-1-phosphate <-> D-glucose-6-phosphate in the cytosol. alpha-D-Glucose 1-phosphate 1,6-phosphomutase (EC 5.4.2.2, 5.4.2.5), no gene assigned.
- D-glucose-6-phosphate <-> beta-D-Glucose 6-phosphate in the cytosol. alpha-D-Glucose 6-phosphate ketol-isomerase (EC 5.1.3.15, 5.3.1.9), no gene assigned.
- beta-D-Glucose 6-phosphate <-> D-fructose-6-phosphate in the cytosol. beta-D-Glucose 6-phosphate ketol-isomerase (EC 5.3.1.9), no gene assigned.
- Glyceraldehyde3-phosphate <-> Glycerone-phosphate in the cytosol. D-Glyceraldehyde-3-phosphate ketol-isomerase (EC 5.3.1.1), no gene assigned.
- NAD + Phosphate + Glyceraldehyde3-phosphate <-> NADH + 1,3-Bisphospho-D-glycerate in the cytosol. D-Glyceraldehyde-3-phosphate:NAD+ oxidoreductase(phosphorylating) (EC 1.2.1.12, 1.2.1.13, 1.2.1.59), no gene assigned.
- ADP + 1,3-Bisphospho-D-glycerate -> ATP + H+ + 3-Phosphoglycerate in the cytosol. ATP:3-phospho-D-glycerate 1-phosphotransferase (EC 2.7.2.3), no gene assigned.
- 2-Phospho-D-glycerate <-> 3-Phosphoglycerate in the cytosol. 2-Phospho-D-glycerate 2,3-phosphomutase (EC 5.4.2.1, 5.4.2.4), no gene assigned.
- D-Glucose <-> beta-D-Glucose in the cytosol. alpha-D-Glucose 1-epimerase (EC 5.1.3.3), no gene assigned.
- ATP + beta-D-Glucose -> ADP + beta-D-Glucose 6-phosphate in the cytosol. ATP:D-glucose 6-phosphotransferase (EC 2.7.1.1, 2.7.1.2), no gene assigned.